Pyruvate metabolism in Limosilactobacillus reuteri
Subsystem of Lactobacillus reuteri strain KLR3006 (Tjmoutinho/Lactobacillus), a genome-scale metabolic model of Limosilactobacillus reuteri. It holds 9 reactions and 18 genes.
The model file names no subsystems; reactions are grouped by the subsystem or pathway that their identifiers have in BiGG, VMH, KEGG or MetaCyc, so a group may be only a fragment of its pathway.

1. (R)-Lactate:ferricytochrome-c 2-oxidoreductase (rxn00146_c), EC 1.1.2.4
   2 Cytochrome c3+ + D-Lactate <-> Pyruvate + 2 H+ + 2 Cytochrome c2+  (cytosol)
   Genes: 1598_._307_._peg_._1647 or 1598_._307_._peg_._175 or 1598_._307_._peg_._1966 or 1598_._307_._peg_._471

2. ATP:pyruvate,water phosphotransferase (rxn00147_c), EC 2.7.9.2
   H2O + ATP + Pyruvate -> Phosphate + AMP + Phosphoenolpyruvate + 3 H+  (cytosol)
   Genes: 1598_._307_._peg_._2072 or 1598_._307_._peg_._597

3. (R)-Lactate:NAD+ oxidoreductase (rxn00500_c), EC 1.1.1.28
   NAD + D-Lactate <-> NADH + Pyruvate + H+  (cytosol)
   Genes: (1598_._307_._peg_._1647 or 1598_._307_._peg_._175 or 1598_._307_._peg_._1966 or 1598_._307_._peg_._471) or (1598_._307_._peg_._1647 or 1598_._307_._peg_._175 or 1598_._307_._peg_._1966 or 1598_._307_._peg_._471)

4. (S)-Lactate:ferricytochrome-c 2-oxidoreductase (rxn00145_c), EC 1.1.2.3
   2 Cytochrome c3+ + L-Lactate <-> Pyruvate + 2 H+ + 2 Cytochrome c2+  (cytosol)
   Genes: 1598_._307_._peg_._1204 or 1598_._307_._peg_._1462 or 1598_._307_._peg_._1515 or 1598_._307_._peg_._2329 or 1598_._307_._peg_._2457 or 1598_._307_._peg_._792 or 1598_._307_._peg_._953

5. oxaloacetate carboxy-lyase (pyruvate-forming) (rxn00162_c), EC 1.1.1.38, 1.1.1.40, 4.1.1.112
   Oxaloacetate + H+ -> CO2 + Pyruvate  (cytosol)
   Genes: 1598_._307_._peg_._960

6. (S)-malate:NAD+ oxidoreductase (decarboxylating) (rxn00159_c), EC 1.1.1.38, 1.1.1.39
   NAD + L-Malate -> NADH + CO2 + Pyruvate  (cytosol)
   Genes: 1598_._307_._peg_._1207

7. diphosphate:acetate phosphotransferase (rxn00230_c), EC 2.7.2.12
   PPi + Acetate <-> Phosphate + Acetylphosphate  (cytosol)
   Genes: 1598_._307_._peg_._1736

8. (S)-Malate:NADP+ oxidoreductase(oxaloacetate-decarboxylating) (rxn00161_c), EC 1.1.1.40
   NADP + L-Malate -> NADPH + CO2 + Pyruvate  (cytosol)
   Genes: 1598_._307_._peg_._1201

9. (S)-lactate acetaldehyde-lyase (formate-forming) (rxn00542_c), EC 4.1.2.36
   L-Lactate <-> Formate + Acetaldehyde  (cytosol)
   Genes: 1598_._307_._peg_._1540